Published model iAC560: Steroid biosynthesis
Organism: Leishmania major strain Friedlin
5 reactions and 5 genes.
The model file names no subsystems; reactions are grouped by the subsystem or pathway that their identifiers have in BiGG, VMH, KEGG or MetaCyc, so a group may be only a fragment of its pathway.

- 4 4 dimethylcholesta 8 14 24 trienol + H + Nicotinamide adenine dinucleotide phosphate reduced => 4 4 dimethylzymosterol + NADP+ in the endoplasmic_Reticulum. C-14 sterol reductase, encoded by LmjF32.2320 [LmjF32_DOT_2320].
- Ergosta 5 7 22 24 28 tetraen 3beta ol + H + Nicotinamide adenine dinucleotide phosphate reduced => Ergosterol + NADP+ in the endoplasmic_Reticulum. C-s24 sterol reductase, endoplamic reticular (EC 1.3.1.71), encoded by LmjF33.0680 [LmjF33_DOT_0680].
- S Squalene 2 3 epoxide => Lanosterol in the endoplasmic_Reticulum. lanosterol synthase (EC 5.4.99.7), encoded by LmjF06.0650 [LmjF06_DOT_0650].
- R 5 Phosphomevalonate + ATP => R 5 Diphosphomevalonate + ADP in the glycosome. phosphomevalonate kinase (EC 2.7.4.2), encoded by LmjF15.1460 [LmjF15_DOT_1460].
- R 5 Diphosphomevalonate + ATP => ADP + CO2 + Isopentenyl diphosphate + Phosphate in the glycosome. diphosphomevalonate decarboxylase (EC 4.1.1.33), encoded by LmjF18.0020 [LmjF18_DOT_0020].

Genes: LmjF32.2320, LmjF33.0680, LmjF18.0020, LmjF06.0650, LmjF15.1460